Arabinogalactan biosynthesis - Mycobacterium - Corynebacterium diphtheriae VA01
KEGG pathway cdv00572
Organism: Corynebacterium diphtheriae VA01 (Prokaryotes > Bacteria > Actinomycetota > Corynebacterium)
Projected from a reference pathway through KEGG orthologs, so not all of it need apply to this organism.
Only part of this genome's gene assignments is listed here.
Class: Metabolism > Glycan biosynthesis and metabolism

Galactofuranan biosynthesis, decaprenyl phosphate + UDP-GlcNAc (+ dTDP-Rha/UDP-Galf) => GL-5 (module M00888, complete in this genome):
(1) Decaprenol phosphate + UDP-N-acetyl-D-glucosamine => GlcNAc-pyrophosphoryldecaprenol. UDP-N-acetyl-D-glucosamine + Decaprenol phosphate <=> UMP + GlcNAc-pyrophosphoryldecaprenol (R12075, EC 2.7.8.35). Catalysed by UDP-GlcNAc:undecaprenyl-phosphate/decaprenyl-phosphate GlcNAc-1-phosphate transferase: rfe (CDVA01_0914).
(2) GlcNAc-pyrophosphoryldecaprenol + dTDP-L-rhamnose => Rhamnosyl-N-acetyl-glucosaminyl-decaprenyl diphosphate. dTDP-L-rhamnose + GlcNAc-pyrophosphoryldecaprenol <=> dTDP + Rhamnosyl-N-acetyl-glucosaminyl-decaprenyl diphosphate (R12077, EC 2.4.1.289). Catalysed by N-acetylglucosaminyl-diphospho-decaprenol L-rhamnosyltransferase: wbbL (CDVA01_0567).
(3) Rhamnosyl-N-acetyl-glucosaminyl-decaprenyl diphosphate + UDP-alpha-D-galactofuranose => Glycolipid 3. UDP-alpha-D-galactofuranose + Rhamnosyl-N-acetyl-glucosaminyl-decaprenyl diphosphate <=> UDP + Glycolipid 3 (R12078, EC 2.4.1.287). Catalysed by rhamnopyranosyl-N-acetylglucosaminyl-diphospho-decaprenol beta-1,3/1,4-galactofuranosyltransferase: CDVA01_0123.
(4) Glycolipid 3 => Glycolipid 4. UDP-alpha-D-galactofuranose + Glycolipid 3 <=> UDP + Glycolipid 4 (R12079, EC 2.4.1.287). Catalysed by rhamnopyranosyl-N-acetylglucosaminyl-diphospho-decaprenol beta-1,3/1,4-galactofuranosyltransferase: CDVA01_0123.
(5) Glycolipid 4 => Glycolipid 5. UDP-alpha-D-galactofuranose + Glycolipid 4 <=> UDP + Glycolipid 5 (R12080, EC 2.4.1.288). Catalysed by galactofuranosylgalactofuranosylrhamnosyl-N-acetylglucosaminyl-diphospho-decaprenol beta-1,5/1,6-galactofuranosyltransferase: glfT (CDVA01_2010).

Further reactions:
AGP + Trehalose monomycolate => mAGP. Trehalose monomycolate + AGP <=> alpha,alpha-Trehalose + mAGP (R13278, EC 2.3.1.-). Catalysed by diacylglycerol O-acyltransferase / trehalose O-mycolyltransferase / mycolyltransferase Ag85: cmtB (CDVA01_2006).

Other genes on the map:
aftA (CDVA01_0116): arabinofuranosyl transferase A [K13686; EC 2.4.2.46]
aftB (CDVA01_2007): arabinofuranosyltransferase [K13687; EC 2.4.2.-]
aftC (CDVA01_1550): arabinofuranosyl transferase C [K16647; EC 2.4.2.47]
aftD (CDVA01_1983): arabinofuranan 3-O-arabinosyltransferase [K16648; EC 2.4.2.-]
lytR1 (CDVA01_0566): cell wall biosynthesis protein [K27775]

Modules complete in this genome:
Galactofuranan biosynthesis, decaprenyl phosphate + UDP-GlcNAc (+ dTDP-Rha/UDP-Galf) => GL-5 (M00888)
